Organism: Rattus norvegicus
Category: Metabolic
Propagated by homology from PW024876

Summary
A triglyceride (TG, triacylglycerol, TAG, or triacylglyceride) is an ester derived from glycerol and three fatty acids. Triglycerides are the main constituents of body fat in humans and other animals, as well as vegetable fat. They are also present in the blood to enable the bidirectional transference of adipose fat and blood glucose from the liver, and are a major component of human skin oils. (Wikipedia) De novo biosynthesis of triglycerides is also known as the phosphatidic acid pathway, and it is mainly associated with the liver and adipose tissue. All membrane-localized enzymes are coloured dark green in the image. First, dihydroxyacetone phosphate (or glycerone phosphate) from glycolysis is used by the cytosolic enzyme glycerol-3-phosphate dehydrogenase [NAD(+)] to synthesize sn-glycerol 3-phosphate. Second, the mitochondrial outer membrane enzyme glycerol-3-phosphate acyltransferase esterifies an acyl-group to the sn-1 position of sn-glycerol 3-phosphate to form 1-acyl-sn-glycerol 3-phosphate (lysophosphatidic acid or LPA). The next three steps are localized to the endoplasmic reticulum membrane. The enzyme 1-acyl-sn-glycerol-3-phosphate acyltransferase converts LPA into phosphatidic acid (1,2-diacyl-sn-glycerol 3-phosphate) by esterifying an acyl-group to the sn-2 position of the glycerol backbone. Next, magnesium-dependent phosphatidate phosphatase catalyzes the conversion of phosphatidic acid into diacylglycerol. Last, the enzyme diacylglycerol O-acyltransferase synthesizes triacylglycerol from diacylglycerol and a fatty acyl-CoA.

Proteins
Glycerol-3-phosphate dehydrogenase [NAD(+)], cytoplasmic (Gpd1, Q5I0F4)

Metabolites
Arachidonyl-CoA; Coenzyme A; DG(24:1(15Z)/20:4(5Z,8Z,11Z,14Z)/0:0); Dihydroxyacetone phosphate; Glycerol 3-phosphate; Hydrogen Ion; LysoPA(24:1(15Z)/0:0); NAD; NADH; Nervonoyl-CoA; PA(24:1(15Z)/20:4(5Z,8Z,11Z,14Z)); Phosphate; TG(24:1(15Z)/20:4(5Z,8Z,11Z,14Z)/20:4(5Z,8Z,11Z,14Z)); Water

Reactions among these elements
1. Dihydroxyacetone phosphate + NADH => Glycerol 3-phosphate + NAD; enzyme: Glycerol-3-phosphate dehydrogenase [NAD(+)], cytoplasmic
2. Nervonoyl-CoA + Glycerol 3-phosphate => Coenzyme A + LysoPA(24:1(15Z)/0:0); enzyme: Glycerol-3-phosphate acyltransferase (Gpat2)
3. LysoPA(24:1(15Z)/0:0) + Arachidonyl-CoA => Coenzyme A + PA(24:1(15Z)/20:4(5Z,8Z,11Z,14Z)); enzyme: 1-Acyl-sn-glycerol-3-phosphate acyltransferase
4. PA(24:1(15Z)/20:4(5Z,8Z,11Z,14Z)) + Water => DG(24:1(15Z)/20:4(5Z,8Z,11Z,14Z)/0:0) + Phosphate; enzyme: Phosphatidate phosphatase
5. DG(24:1(15Z)/20:4(5Z,8Z,11Z,14Z)/0:0) + Arachidonyl-CoA => TG(24:1(15Z)/20:4(5Z,8Z,11Z,14Z)/20:4(5Z,8Z,11Z,14Z)) + Coenzyme A; enzyme: Diacylglycerol O-acyltransferase

Pathway: De Novo Triacylglycerol Biosynthesis TG(24:1(15Z)/20:4(5Z,8Z,11Z,14Z)/20:4(5Z,8Z,11Z,14Z)) (PW174464)